Microbial metabolism in diverse environments - Gimesia algae (part 2 of 2)
KEGG pathway gax01120
Organism: Gimesia algae (Prokaryotes > Bacteria > Planctomycetota > Gimesia)
Projected from a reference pathway through KEGG orthologs, so not all of it need apply to this organism.
Only part of this genome's gene assignments is listed here.

Further reactions
10-Formyltetrahydrofolate <=> 5,10-Methenyltetrahydrofolate. 5,10-Methenyltetrahydrofolate + H2O <=> 10-Formyltetrahydrofolate + H+ (R01655, EC 3.5.4.9). Catalysed by methylenetetrahydrofolate dehydrogenase (NADP+) / methenyltetrahydrofolate cyclohydrolase: folD (Pan161_40940).
5,10-Methenyltetrahydrofolate <=> 5,10-Methylenetetrahydrofolate. 5,10-Methylenetetrahydrofolate + NADP+ <=> 5,10-Methenyltetrahydrofolate + NADPH (R01220, EC 1.5.1.5). Catalysed by methylenetetrahydrofolate/methylenetetrahydromethanopterin dehydrogenase (NADP+): mtdA (Pan161_24110); methylenetetrahydrofolate dehydrogenase (NADP+) / methenyltetrahydrofolate cyclohydrolase: folD.
5,10-Methylenetetrahydrofolate <=> 5-Methyltetrahydrofolate. 5-Methyltetrahydrofolate + NAD+ <=> 5,10-Methylenetetrahydrofolate + NADH + H+ (R07168, EC 1.5.1.54). Catalysed by methylenetetrahydrofolate reductase (NADH): metF (Pan161_62330).
(2R)-O-Phospho-3-sulfolactate <=> (2R)-3-Sulfolactate. (2R)-O-Phospho-3-sulfolactate + H2O <=> (2R)-3-Sulfolactate + Orthophosphate (R05789, EC 3.1.3.71). Catalysed by 2-phosphosulfolactate phosphatase: comB (Pan161_12130).
(2R)-3-Sulfolactate <=> 3-Sulfopyruvate. (2R)-3-Sulfolactate + NAD+ <=> 3-Sulfopyruvate + NADH + H+ (R07136, EC 1.1.1.37). Catalysed by malate dehydrogenase: mdh_2.
D-Galactonate <=> 2-Dehydro-3-deoxy-D-galactonate. D-Galactonate <=> 2-Dehydro-3-deoxy-D-galactonate + H2O (R03033, EC 4.2.1.6). Catalysed by galactonate dehydratase: dgoD_1 (Pan161_12250).
D-Galacturonate <=> D-Tagaturonate (R01983, EC 5.3.1.12). Catalysed by glucuronate isomerase: uxaC (Pan161_23200).
Oxaloacetate <=> Phosphoenolpyruvate. ATP + Oxaloacetate <=> ADP + Phosphoenolpyruvate + CO2 (R00341, EC 4.1.1.49). Catalysed by phosphoenolpyruvate carboxykinase (ATP): pckA (Pan161_14140).
Nitric oxide <=> Nitrous oxide. 2 Nitric oxide + 2 Ferrocytochrome c + 2 H+ <=> Nitrous oxide + 2 Ferricytochrome c + H2O (R00294, EC 1.7.2.5). Catalysed by nitric oxide reductase subunit B: norB (Pan161_43100).
Acetaldehyde <=> Acetate. Acetaldehyde + NAD+ + H2O <=> Acetate + NADH + H+ (R00710, EC 1.2.1.3). Catalysed by aldehyde dehydrogenase (NAD+): puuC_1 (Pan161_32600), feaB (Pan161_40030).
Glycolate <=> Glyoxylate. Glycolate + Oxygen <=> Glyoxylate + Hydrogen peroxide (R00475, EC 1.1.3.15). Catalysed by glycolate dehydrogenase FAD-linked subunit: Pan161_11540; glycolate dehydrogenase iron-sulfur subunit: lutA_2 (Pan161_11560).
Glycolate <=> Glyoxylate. Glycolate + Acceptor <=> Glyoxylate + Reduced acceptor (R00476, EC 1.1.99.14). Catalysed by glycolate dehydrogenase FAD-linked subunit: Pan161_11540; glycolate dehydrogenase iron-sulfur subunit: lutA_2.
Pyruvate <=> Phosphoenolpyruvate. ATP + Pyruvate <=> ADP + Phosphoenolpyruvate (R00200, EC 2.7.1.40). Catalysed by pyruvate kinase: pyk (Pan161_58370).
Phosphonoacetaldehyde <=> Acetaldehyde. Phosphonoacetaldehyde + H2O <=> Acetaldehyde + Orthophosphate (R00747, EC 3.11.1.1). Catalysed by phosphonoacetaldehyde hydrolase: phnX (Pan161_01660).
Pyruvate <=> Acetyl-CoA. Pyruvate + CoA + NAD+ <=> Acetyl-CoA + CO2 + NADH + H+ (R00209, EC 1.2.1.104). Catalysed by pyruvate dehydrogenase E1 component subunit alpha: acoA (Pan161_53030); pyruvate dehydrogenase E1 component subunit beta: pdhB (Pan161_53020); pyruvate dehydrogenase E1 component: aceE (Pan161_37130); dihydrolipoyl dehydrogenase: lpdA (Pan161_37150), lpd_2 (Pan161_45410); pyruvate dehydrogenase E2 component (dihydrolipoyllysine-residue acetyltransferase): aceF (Pan161_37140), pdhC (Pan161_53010).
Pyruvate + Succinate semialdehyde <=> 2,4-Dihydroxyhept-2-enedioate. Succinate semialdehyde + Pyruvate <=> 2,4-Dihydroxyhept-2-enedioate (R01647, EC 4.1.2.52). Catalysed by 4-hydroxy-2-oxoheptanedioate aldolase: rhmA_2 (Pan161_45750).
Succinate semialdehyde <=> Succinate. Succinate semialdehyde + NAD+ + H2O <=> Succinate + NADH + H+ (R00713, EC 1.2.1.16). Catalysed by succinate-semialdehyde dehydrogenase / glutarate-semialdehyde dehydrogenase: gabD1.
Succinate semialdehyde <=> Succinate. Succinate semialdehyde + NADP+ + H2O <=> Succinate + NADPH + H+ (R00714, EC 1.2.1.16, 1.2.1.79). Catalysed by succinate-semialdehyde dehydrogenase / glutarate-semialdehyde dehydrogenase: gabD1.
L-Glutamate <=> L-Glutamine. 2 L-Glutamate + NADP+ <=> L-Glutamine + 2-Oxoglutarate + NADPH + H+ (R00114, EC 1.4.1.13). Catalysed by glutamate synthase (NADPH) large chain: gltB_3; glutamate synthase (NADPH) small chain: gltB_2.
L-Glutamate <=> 2-Oxoglutarate. L-Glutamate + NAD+ + H2O <=> 2-Oxoglutarate + Ammonia + NADH + H+ (R00243, EC 1.4.1.3). Catalysed by glutamate dehydrogenase (NAD(P)+): gdhA_1, gdhA_2.
2-Oxoglutarate <=> Succinyl-CoA. 2-Oxoglutarate + CoA + NAD+ <=> Succinyl-CoA + CO2 + NADH + H+ (R08549, EC 1.2.1.105). Catalysed by 2-oxoglutarate dehydrogenase E1 component: sucA (Pan161_40370); dihydrolipoyl dehydrogenase: lpdA, lpd_2; 2-oxoglutarate dehydrogenase E2 component (dihydrolipoamide succinyltransferase): sucB (Pan161_45400).
L-Glutamate <=> 4-Aminobutanoate. L-Glutamate <=> 4-Aminobutanoate + CO2 (R00261, EC 4.1.1.15). Catalysed by glutamate decarboxylase: gadB (Pan161_58060).
L-Glutamyl-tRNA(Glu) <=> (S)-4-Amino-5-oxopentanoate. L-Glutamyl-tRNA(Glu) + NADPH + H+ <=> (S)-4-Amino-5-oxopentanoate + tRNA(Glu) + NADP+ (R04109, EC 1.2.1.70). Catalysed by glutamyl-tRNA reductase: hemA (Pan161_13730).
(S)-4-Amino-5-oxopentanoate <=> 5-Aminolevulinate. 5-Aminolevulinate <=> (S)-4-Amino-5-oxopentanoate (R02272, EC 5.4.3.8). Catalysed by glutamate-1-semialdehyde 2,1-aminomutase: hemL_1 (Pan161_43410), kat (Pan161_45760), hemL_2 (Pan161_47760).
5-Aminolevulinate <=> Porphobilinogen. 2 5-Aminolevulinate <=> Porphobilinogen + 2 H2O (R00036, EC 4.2.1.24). Catalysed by porphobilinogen synthase: hemB (Pan161_44780).
Porphobilinogen <=> Hydroxymethylbilane. 4 Porphobilinogen + H2O <=> Hydroxymethylbilane + 4 Ammonia (R00084, EC 2.5.1.61). Catalysed by hydroxymethylbilane synthase: hemC (Pan161_55460).
Hydroxymethylbilane <=> Uroporphyrinogen III. Hydroxymethylbilane <=> Uroporphyrinogen III + H2O (R03165, EC 4.2.1.75). Catalysed by uroporphyrinogen III methyltransferase / synthase: nasF (Pan161_55850).
Uroporphyrinogen III <=> Precorrin 2. 2 S-Adenosyl-L-methionine + Uroporphyrinogen III <=> 2 S-Adenosyl-L-homocysteine + Precorrin 2 (R03194, EC 2.1.1.107). Catalysed by uroporphyrinogen III methyltransferase / synthase: nasF.
Isocitrate <=> 2-Oxoglutarate. Isocitrate + NAD+ <=> 2-Oxoglutarate + CO2 + NADH + H+ (R00709, EC 1.1.1.41). Catalysed by isocitrate dehydrogenase (NAD+): icd (Pan161_62070).
3-Phospho-D-glycerate <=> 3-Phosphonooxypyruvate. 3-Phospho-D-glycerate + NAD+ <=> 3-Phosphonooxypyruvate + NADH + H+ (R01513, EC 1.1.1.95). Catalysed by D-3-phosphoglycerate dehydrogenase / 2-oxoglutarate reductase: serA_3 (Pan161_30730), hprA_1 (Pan161_43950).
D-Fructose 6-phosphate <=> D-Erythrose 4-phosphate. D-Fructose 6-phosphate + Orthophosphate <=> Acetyl phosphate + D-Erythrose 4-phosphate + H2O (R00761, EC 4.1.2.22). Catalysed by xylulose-5-phosphate/fructose-6-phosphate phosphoketolase: xpkA_1 (Pan161_03750), xpkA_2 (Pan161_03990).
D-Fructose 6-phosphate <=> D-Fructose 1,6-bisphosphate. Diphosphate + D-Fructose 6-phosphate <=> Orthophosphate + D-Fructose 1,6-bisphosphate (R00764, EC 2.7.1.90). Catalysed by ATP-dependent phosphofructokinase / diphosphate-dependent phosphofructokinase: pfp, pfkA, pfkA1.
D-Ribose 5-phosphate <=> 5-Phospho-alpha-D-ribose 1-diphosphate. ATP + D-Ribose 5-phosphate <=> AMP + 5-Phospho-alpha-D-ribose 1-diphosphate (R01049, EC 2.7.6.1). Catalysed by ribose-phosphate pyrophosphokinase: prs_1 (Pan161_36280), prs_2 (Pan161_43810).
L-Serine <=> O-Acetyl-L-serine. L-Serine + Acetyl-CoA <=> O-Acetyl-L-serine + CoA (R00586, EC 2.3.1.30). Catalysed by serine O-acetyltransferase: cysE_1 (Pan161_33790), cysE_2 (Pan161_56580).
Hydrogen sulfide + O-Acetyl-L-serine <=> Acetate + L-Cysteine. O-Acetyl-L-serine + Hydrogen sulfide <=> L-Cysteine + Acetate (R00897, EC 2.5.1.47). Catalysed by cysteine synthase: cysK (Pan161_61190).
L-Serine <=> 5,10-Methylenetetrahydromethanopterin. L-Serine + 5,6,7,8-Tetrahydromethanopterin <=> 5,10-Methylenetetrahydromethanopterin + Glycine + H2O (R09099, EC 2.1.2.1). Catalysed by glycine hydroxymethyltransferase: glyA.
5,10-Methylenetetrahydromethanopterin <=> 5,10-Methenyltetrahydromethanopterin. 5,10-Methylenetetrahydromethanopterin + NADP+ <=> 5,10-Methenyltetrahydromethanopterin + NADPH (R08059, EC 1.5.1.-). Catalysed by methylenetetrahydrofolate/methylenetetrahydromethanopterin dehydrogenase (NADP+): mtdA.
2-Phospho-D-glycerate <=> 3-Phospho-D-glycerate (R01518, EC 5.4.2.11). Catalysed by 2,3-bisphosphoglycerate-dependent phosphoglycerate mutase: gpmA (Pan161_52850).
alpha-D-Glucose 6-phosphate <=> beta-D-Fructose 6-phosphate (R02740, EC 5.3.1.9). Catalysed by glucose-6-phosphate isomerase: pgi_1, pgi_2, pgi_3.
3,4-Dihydroxybenzoate <=> 3-Carboxy-cis,cis-muconate. 3,4-Dihydroxybenzoate + Oxygen <=> 3-Carboxy-cis,cis-muconate (R01631, EC 1.13.11.3). Catalysed by protocatechuate 3,4-dioxygenase, beta subunit: pcaH (Pan161_42660).
Formylmethanofuran <=> Formate. Formylmethanofuran + H2O <=> Formate + Methanofuran (R08060, EC 1.2.7.12). Catalysed by formylmethanofuran dehydrogenase subunit A: fhcA; formylmethanofuran dehydrogenase subunit C: fhcC.
Formaldehyde <=> 5,10-Methylenetetrahydromethanopterin. 5,6,7,8-Tetrahydromethanopterin + Formaldehyde <=> 5,10-Methylenetetrahydromethanopterin + H2O (R08058, EC 4.2.1.147). Catalysed by 5,6,7,8-tetrahydromethanopterin hydro-lyase: fae_1 (Pan161_24120), fae_2 (Pan161_50080).
L-Aspartate 4-semialdehyde <=> (2S,4S)-4-Hydroxy-2,3,4,5-tetrahydrodipicolinate. L-Aspartate 4-semialdehyde + Pyruvate <=> (2S,4S)-4-Hydroxy-2,3,4,5-tetrahydrodipicolinate + H2O (R10147, EC 4.3.3.7). Catalysed by 4-hydroxy-tetrahydrodipicolinate synthase: dapA_1 (Pan161_05510), dapA_2 (Pan161_18990), dapA_3 (Pan161_19780), dapA_4 (Pan161_22990), Pan161_23540.
Ammonia <=> L-Glutamine. ATP + L-Glutamate + Ammonia <=> ADP + Orthophosphate + L-Glutamine (R00253, EC 6.3.1.2). Catalysed by glutamine synthetase: glnA_1 (Pan161_27460), glnA_2 (Pan161_29240), glnA_3 (Pan161_41130).
Hydrogen sulfide <=> Polysulfide. n Hydrogen sulfide + n Quinone <=> Polysulfide + n Hydroquinone (R10152, EC 1.8.5.4). Catalysed by sulfide:quinone oxidoreductase: fccB (Pan161_04650).
UDP-glucose <=> UDP-glucuronate. UDP-glucose + H2O + 2 NAD+ <=> UDP-glucuronate + 2 NADH + 2 H+ (R00286, EC 1.1.1.22). Catalysed by UDPglucose 6-dehydrogenase: tuaD (Pan161_09930).
(R)-Lactate <=> Pyruvate. (R)-Lactate + NAD+ <=> Pyruvate + NADH + H+ (R00704, EC 1.1.1.28). Catalysed by D-lactate dehydrogenase: ldhA (Pan161_27620).
D-Fructose 1-phosphate <=> Glycerone phosphate. D-Fructose 1-phosphate <=> Glycerone phosphate + D-Glyceraldehyde (R02568, EC 4.1.2.13). Catalysed by fructose-bisphosphate aldolase, class II: fba; fructose-bisphosphate aldolase / 6-deoxy-5-ketofructose 1-phosphate synthase: fbaB.
alpha-D-Glucose <=> beta-D-Glucose (R01602, EC 5.1.3.3). Catalysed by aldose 1-epimerase: galM (Pan161_02710), mro (Pan161_25560).
beta-D-Glucose <=> D-Glucono-1,5-lactone. beta-D-Glucose + NAD+ <=> D-Glucono-1,5-lactone + NADH + H+ (R01520, EC 1.1.1.47). Catalysed by glucose 1-dehydrogenase: ycdF_2 (Pan161_57470).
D-Glucono-1,5-lactone <=> D-Gluconic acid. D-Glucono-1,5-lactone + H2O <=> D-Gluconic acid (R01519, EC 3.1.1.17). Catalysed by gluconolactonase: gnl_1 (Pan161_02290), gnl_2 (Pan161_03200), gnl_3 (Pan161_24290), gnl_5 (Pan161_45390).
beta-D-Glucose <=> D-Glucono-1,5-lactone. beta-D-Glucose + NADP+ <=> D-Glucono-1,5-lactone + NADPH + H+ (R01521, EC 1.1.1.47). Catalysed by glucose 1-dehydrogenase: ycdF_2.
beta-D-Glucose <=> beta-D-Glucose 6-phosphate. ATP + beta-D-Glucose <=> ADP + beta-D-Glucose 6-phosphate (R01600, EC 2.7.1.2). Catalysed by glucokinase: glcK_1 (Pan161_48860), glcK_2 (Pan161_57380).
alpha-D-Glucose <=> alpha-D-Glucose 6-phosphate. ATP + alpha-D-Glucose <=> ADP + alpha-D-Glucose 6-phosphate (R01786, EC 2.7.1.2). Catalysed by glucokinase: glcK_1, glcK_2.
D-Glucose 1-phosphate <=> alpha-D-Glucose 6-phosphate (R00959, EC 5.4.2.2). Catalysed by phosphoglucomutase: pgcA_1 (Pan161_26760), pgcA_2 (Pan161_32310).
Benzoyl phosphate <=> Benzoate. Benzoyl phosphate + H2O <=> Benzoate + Orthophosphate (R01421, EC 3.6.1.7). Catalysed by acylphosphatase: yccX (Pan161_40760).
D-Glucuronate <=> D-Fructuronate (R01482, EC 5.3.1.12). Catalysed by glucuronate isomerase: uxaC.
O-Phospho-L-homoserine <=> L-Threonine. O-Phospho-L-homoserine + H2O <=> L-Threonine + Orthophosphate (R01466, EC 4.2.3.1). Catalysed by threonine synthase: thrC_1 (Pan161_17340), thrC_2 (Pan161_19790), thrC_3 (Pan161_61240).
L-Homoserine <=> L-Aspartate 4-semialdehyde. L-Homoserine + NAD+ <=> L-Aspartate 4-semialdehyde + NADH + H+ (R01773, EC 1.1.1.3). Catalysed by homoserine dehydrogenase: hom (Pan161_30750).
L-Homoserine <=> L-Aspartate 4-semialdehyde. L-Homoserine + NADP+ <=> L-Aspartate 4-semialdehyde + NADPH + H+ (R01775, EC 1.1.1.3). Catalysed by homoserine dehydrogenase: hom.
L-Homoserine <=> O-Succinyl-L-homoserine. Succinyl-CoA + L-Homoserine <=> CoA + O-Succinyl-L-homoserine (R01777, EC 2.3.1.46). Catalysed by homoserine O-acetyltransferase/O-succinyltransferase: metX (Pan161_47140).
L-Rhamnulose <=> L-Rhamnulose 1-phosphate. ATP + L-Rhamnulose <=> ADP + L-Rhamnulose 1-phosphate (R03014, EC 2.7.1.5). Catalysed by rhamnulokinase: rhaB (Pan161_35710).
(S)-Lactate <=> Pyruvate. (S)-Lactate + NAD+ <=> Pyruvate + NADH + H+ (R00703, EC 1.1.1.27). Catalysed by L-lactate dehydrogenase: ldh_1 (Pan161_51220).
L-Rhamnonate <=> 2-Dehydro-3-deoxy-L-rhamnonate. L-Rhamnonate <=> 2-Dehydro-3-deoxy-L-rhamnonate + H2O (R03774, EC 4.2.1.90). Catalysed by L-rhamnonate dehydratase: rhmD_2 (Pan161_39840).
epsilon-Caprolactone <=> 6-Hydroxyhexanoic acid. epsilon-Caprolactone + H2O <=> 6-Hydroxyhexanoic acid (R03751, EC 3.1.1.17). Catalysed by gluconolactonase: gnl_1, gnl_2, gnl_3, gnl_5.
LL-2,6-Diaminoheptanedioate <=> meso-2,6-Diaminoheptanedioate (R02735, EC 5.1.1.7). Catalysed by diaminopimelate epimerase: dapF (Pan161_57440).
meso-2,6-Diaminoheptanedioate <=> L-Lysine. meso-2,6-Diaminoheptanedioate <=> L-Lysine + CO2 (R00451, EC 4.1.1.20). Catalysed by diaminopimelate decarboxylase: lysA_1 (Pan161_03540), lysA_2 (Pan161_12160).
L-Fuculose 1-phosphate <=> (S)-Lactaldehyde + Glycerone phosphate. L-Fuculose 1-phosphate <=> Glycerone phosphate + (S)-Lactaldehyde (R02262, EC 4.1.2.17). Catalysed by L-fuculose-phosphate aldolase: mtnB (Pan161_51210).
D-Allose 6-phosphate <=> D-Allulose 6-phosphate (R09030, EC 5.3.1.6). Catalysed by ribose 5-phosphate isomerase B: ywlF_3, rpiB.
2-Aminoethylphosphonate <=> Phosphonoacetaldehyde. 2-Aminoethylphosphonate + Pyruvate <=> Phosphonoacetaldehyde + L-Alanine (R04152, EC 2.6.1.37). Catalysed by 2-aminoethylphosphonate-pyruvate transaminase: phnW (Pan161_01650).
O-Phospho-L-serine <=> 3-Phosphonooxypyruvate. O-Phospho-L-serine + 2-Oxoglutarate <=> 3-Phosphonooxypyruvate + L-Glutamate (R04173, EC 2.6.1.52). Catalysed by phosphoserine aminotransferase: serC (Pan161_36260).
2,3,4,5-Tetrahydrodipicolinate <=> (2S,4S)-4-Hydroxy-2,3,4,5-tetrahydrodipicolinate. 2,3,4,5-Tetrahydrodipicolinate + NAD+ + H2O <=> (2S,4S)-4-Hydroxy-2,3,4,5-tetrahydrodipicolinate + NADH + H+ (R04198, EC 1.17.1.8). Catalysed by 4-hydroxy-tetrahydrodipicolinate reductase: dapB (Pan161_29800).
2,3,4,5-Tetrahydrodipicolinate <=> (2S,4S)-4-Hydroxy-2,3,4,5-tetrahydrodipicolinate. 2,3,4,5-Tetrahydrodipicolinate + NADP+ + H2O <=> (2S,4S)-4-Hydroxy-2,3,4,5-tetrahydrodipicolinate + NADPH + H+ (R04199, EC 1.17.1.8). Catalysed by 4-hydroxy-tetrahydrodipicolinate reductase: dapB.
N-Succinyl-LL-2,6-diaminoheptanedioate <=> N-Succinyl-2-L-amino-6-oxoheptanedioate. N-Succinyl-LL-2,6-diaminoheptanedioate + 2-Oxoglutarate <=> N-Succinyl-2-L-amino-6-oxoheptanedioate + L-Glutamate (R04475, EC 2.6.1.17). Catalysed by acetylornithine/N-succinyldiaminopimelate aminotransferase: argD (Pan161_44770).
Chloroacetaldehyde <=> Chloroacetic acid. Chloroacetaldehyde + NAD+ + H2O <=> Chloroacetic acid + NADH + H+ (R05286, EC 1.2.1.3). Catalysed by aldehyde dehydrogenase (NAD+): puuC_1, feaB.
trans-3-Chloroallyl aldehyde <=> trans-3-Chloroacrylic acid. trans-3-Chloroallyl aldehyde + H2O <=> trans-3-Chloroacrylic acid + 2 H+ (R05237, EC 1.2.1.3). Catalysed by aldehyde dehydrogenase (NAD+): puuC_1, feaB.
cis-3-Chloroallyl aldehyde <=> cis-3-Chloroacrylic acid. cis-3-Chloroallyl aldehyde + H2O <=> cis-3-Chloroacrylic acid + 2 H+ (R05238, EC 1.2.1.3). Catalysed by aldehyde dehydrogenase (NAD+): puuC_1, feaB.
Phenylacetonitrile <=> Phenylacetic acid. Phenylacetonitrile + 2 H2O <=> Phenylacetic acid + Ammonia (R07855, EC 3.5.5.1). Catalysed by nitrilase: Pan161_49910.
Benzonitrile <=> Benzoate. Benzonitrile + 2 H2O <=> Benzoate + Ammonia (R05591, EC 3.5.5.1). Catalysed by nitrilase: Pan161_49910.
Trinitrotoluene <=> 4-Hydroxylamino-2,6-dinitrotoluene. Trinitrotoluene + 2 NADPH + 2 H+ <=> 4-Hydroxylamino-2,6-dinitrotoluene + 2 NADP+ + H2O (R08014, EC 1.-.-.-). Catalysed by N-ethylmaleimide reductase: nemA (Pan161_54840).
Trinitrotoluene <=> 4-Hydroxylamino-2,6-dinitrotoluene. Trinitrotoluene + 2 NADH + 2 H+ <=> 4-Hydroxylamino-2,6-dinitrotoluene + 2 NAD+ + H2O (R08017, EC 1.-.-.-). Catalysed by N-ethylmaleimide reductase: nemA.
Trinitrotoluene <=> 2-Hydroxylamino-4,6-dinitrotoluene. Trinitrotoluene + 2 NADH + 2 H+ <=> 2-Hydroxylamino-4,6-dinitrotoluene + 2 NAD+ + H2O (R08042, EC 1.-.-.-). Catalysed by N-ethylmaleimide reductase: nemA.

Other genes on the map
fucU (Pan161_21810): L-fucose mutarotase [K02431; EC 5.1.3.29]

Modules complete in this genome
Ectoine biosynthesis, aspartate => ectoine (M00033)
Pentose phosphate pathway (Pentose phosphate cycle) (M00004)
Pentose phosphate pathway, oxidative phase, glucose-6P => ribulose-5P (M00006)
Pentose phosphate pathway, non-oxidative phase, fructose-6P => ribose-5P (M00007)
Assimilatory sulfate reduction, sulfate => H2S (M00176)
Phosphate acetyltransferase-acetate kinase pathway, acetyl-CoA => acetate (M00579)
Methylcitrate cycle (M00982)
